Glutathione metabolism in Ligilactobacillus ruminis ATCC 27782
Subsystem of Lactobacillus ruminis ATCC 27782 (Tjmoutinho/Lactobacillus), a genome-scale metabolic model of Ligilactobacillus ruminis ATCC 27782. It holds 3 reactions and 3 genes.
The model file names no subsystems; reactions are grouped by the subsystem or pathway that their identifiers have in BiGG, VMH, KEGG or MetaCyc, so a group may be only a fragment of its pathway.

1. L-cysteinylglycine dipeptidase (rxn00650_c), EC 3.4.11.1, 3.4.11.2, 3.4.11.23
   H2O + Cys-Gly <-> Glycine + L-Cysteine  (cytosol)
   Genes: 1069534_._5_._peg_._749 or 1069534_._5_._peg_._906

2. glutathione gamma-glutamylaminopeptidase (rxn00350_c), EC 2.3.2.2, 3.4.19.13
   L-Glutamate + Cys-Gly -> H2O + GSH  (cytosol)

3. Thiosulfate:thiol sulfurtransferase (rxn06060_c), EC 2.8.1.3
   2 GSH + H2S2O3 <-> H+ + Sulfite + Oxidized glutathione + H2S  (cytosol)
   Genes: 1069534_._5_._peg_._1374